One subsystem of Lactobacillus plantarum strain CIF17A5 (Tjmoutinho/Lactobacillus), a genome-scale metabolic model of Lactiplantibacillus plantarum: 10 reactions and 8 genes.
The model file names no subsystems; reactions are grouped by the subsystem or pathway that their identifiers have in BiGG, VMH, KEGG or MetaCyc, so a group may be only a fragment of its pathway.

- Dihydroneopterin <-> Glycolaldehyde + 6-hydroxymethyl dihydropterin in the cytosol. 2-amino-4-hydroxy-6-(D-erythro-1,2,3-trihydroxypropyl)-7,8-dihydropteridine glycolaldehyde-lyase (EC 4.1.2.25), encoded by 1590_._343_._peg_._2539.
- ATP + 6-hydroxymethyl dihydropterin <-> AMP + H+ + 2-Amino-4-hydroxy-6-hydroxymethyl-7-8-dihydropteridinediphosphate in the cytosol. ATP:2-amino-4-hydroxy-6-hydroxymethyl-7,8-dihydropteridine 6'-pyrophosphotransferase (EC 2.7.6.3), encoded by 1590_._343_._peg_._2540.
- ABEE + 2-Amino-4-hydroxy-6-hydroxymethyl-7-8-dihydropteridinediphosphate -> PPi + H+ + Dihydropteroate in the cytosol. 2-amino-4-hydroxy-6-hydroxymethyl-7,8-dihydropteridine-diphosphate:4-aminobenzoate 2-amino-4-hydroxydihydropteridine-6-methenyltransferase (EC 2.5.1.15), encoded by 1590_._343_._peg_._2544 or 1590_._343_._peg_._524.
- ABEE + 6-hydroxymethyl dihydropterin <-> H2O + Dihydropteroate in the cytosol. 2-amino-4-hydroxy-6-hydroxymethyl-7,8-dihydropteridine:4-aminobenzoate 2-amino-4-hydroxydihydropteridine-6-methenyltransferase (EC 2.5.1.15), encoded by 1590_._343_._peg_._2544 or 1590_._343_._peg_._524.
- ATP + L-Glutamate + Dihydropteroate -> ADP + Phosphate + H+ + Dihydrofolate in the cytosol. 7,8-dihydropteroate:L-glutamate ligase (ADP-forming) (EC 6.3.2.12, 6.3.2.17), encoded by (1590_._343_._peg_._2097 or 1590_._343_._peg_._2542) and (1590_._343_._peg_._2097 or 1590_._343_._peg_._2542).
- H2O + GTP -> Formamidopyrimidine nucleoside triphosphate in the cytosol. GTP 8,9-hydrolase (EC 3.5.4.16), encoded by 1590_._343_._peg_._2541 or 1590_._343_._peg_._259.
- H2O + Formamidopyrimidine nucleoside triphosphate <-> Formate + H+ + 2,5-Diaminopyrimidine nucleoside triphosphate in the cytosol. formamidopyrimidine nucleoside triphosphate amidohydrolase (EC 3.5.4.16), encoded by 1590_._343_._peg_._2541 or 1590_._343_._peg_._259.
- 2,5-Diaminopyrimidine nucleoside triphosphate <-> 2,5-Diamino-6-(5'-triphosphoryl-3',4'-trihydroxy-2'-oxopentyl)- amino-4-oxopyrimidine in the cytosol. 2,5-Diaminopyrimidine nucleoside triphosphate mutase (EC 3.5.4.16), encoded by 1590_._343_._peg_._2541 or 1590_._343_._peg_._259.
- 2,5-Diamino-6-(5'-triphosphoryl-3',4'-trihydroxy-2'-oxopentyl)- amino-4-oxopyrimidine -> H2O + 7,8-Dihydroneopterin 3'-triphosphate in the cytosol. 2-Amino-4-hydroxy-6-(erythro-1,2,3-trihydroxypropyl) dihydropteridine triphosphate hydrolase (EC 3.5.4.16), encoded by 1590_._343_._peg_._2541 or 1590_._343_._peg_._259.
- ATP + L-Glutamate + Tetrahydrofolate -> ADP + Phosphate + H+ + THF-L-glutamate in the cytosol. Tetrahydrofolate:L-glutamate gamma-ligase (ADP-forming) (EC 6.3.2.17), encoded by (1590_._343_._peg_._2097 or 1590_._343_._peg_._2542) and (1590_._343_._peg_._2097 or 1590_._343_._peg_._2542).

Subsystem: Folate biosynthesis